Vitamin B2 metabolism in Lactococcus garvieae UNIUD074
Subsystem of AGORA2 Lactococcus garvieae UNIUD074, a genome-scale metabolic model of Lactococcus garvieae UNIUD074, version 2.01. It holds 5 reactions and 7 genes.
Reactions are grouped by the subsystem they have in other AGORA2 strains.

- 4 Fe2+ + 4 H+ + O2 => 4 Fe3+ + 2 H2O in the cytoplasm. Ferroxidase (EC 1.16.3.1), encoded by GEQ_RS0101705.
- ATP + GTP => AMP + Guanosine 3-diphosphate 5-triphosphate + H+ in the cytoplasm. GTP diphosphokinase (EC 2.7.6.5), encoded by GEQ_RS0110075 or GEQ_RS0109190 or I6G86_RS01535 [WP_003133614.1] or GEQ_RS0100280.
- ATP + Riboflavin => ADP + FMN + H+ in the cytoplasm. Riboflavin Kinase (EC 2.7.1.26), encoded by 1017266.3.145_17_19.peg.
- ATP + FMN + H+ => FAD + Diphosphate in the cytoplasm. FMN Adenylyltransferase (EC 2.7.7.2), encoded by 1017266.3.145_17_19.peg.
- FMN + H+ + NADH => Reduced FMN + NAD+ in the cytoplasm. FMN reductase (EC 1.5.1.29), encoded by WP_003133859.1.